Carbohydrates and related molecules in an organism or community that the file does not name
Subsystem of universe_cyanobacteria (cdanielmachado/carveme), a genome-scale metabolic model of an organism or community that the file does not name. It holds 28 reactions.
The model file names no subsystems; reactions are grouped by the subsystem or pathway that their identifiers have in BiGG, VMH, KEGG or MetaCyc, so a group may be only a fragment of its pathway.

reaction | equation | compartment | EC | gene rule | PMID
Alpha amylase | Starch => Dextrin | extracellular space | 3.2.1.1 | - | -
Aldehyde dehydrogenase  propanal  NAD | H2O + NAD+ + Propanal => 2 H+ + NADH + Propionate (n-C3:0) | cytosol | - | - | -
Aldehyde dehydrogenase  aminoacetaldehyde  NAD | Aminoacetaldehyde C2H5NO + H2O + NAD+ => Glycine + 2 H+ + NADH | cytosol | - | - | -
Aldehyde dehydrogenase  methylmalonate semialdehyde  NAD | H2O + S Methylmalonate semialdehyde + NAD+ => 2 H+ + Methylmalonate + NADH | cytosol | - | - | -
Aldehyde dehydrogenase  pentanal  NAD | H2O + NAD+ + Pentanal => 2 H+ + NADH + Pentanoate | cytosol | 1.2.1.19, 1.2.1.24, 1.2.1.3 | - | -
Aldehyde dehydrogenase  hexanal  NAD | H2O + Hexanal + NAD+ => 2 H+ + Hexanoate (n-C6:0) + NADH | cytosol | 1.2.1.3, 1.2.1.36, 1.2.1.48 | - | -
Arabinose reductase | L-Arabinose + H+ + NADPH <=> L Arabinitol + NADP+ | cytosol | 1.1.1.2, 1.1.1.21 | - | -
Beta glucosidase  cellobiose | Cellobiose + H2O => 2 D-Glucose | extracellular space | 3.2.1.21, 3.2.1.74 | - | -
Beta glucosidase  methyl alpha D glucoside | H2O + Alpha Methyl D glucoside => D-Glucose + Methanol | extracellular space | 3.2.1.21 | - | -
Beta glucosidase | H2O + Beta Methylglucoside => D-Glucose + Methanol | extracellular space | 3.2.1.21 | - | -
FORAMD | Formamide + H2O => Formate + Ammonium | cytosol | 3.5.1.49 | - | -
Galactarate dehydratase | D Galactarate => 5 Dehydro 4 deoxy D glucarate + H2O | cytosol | 4.2.1.42 | - | -
5 dehydro 4 deoxyglucarate dehydratase | 5 Dehydro 4 deoxy D glucarate + H+ => 2 5 Dioxopentanoate + CO2 + H2O | cytosol | - | - | -
5 dehydro 4 deoxyglucarate aldolase | 5 Dehydro 4 deoxy D glucarate => 2 Hydroxy 3 oxopropanoate + Pyruvate | cytosol | 4.1.2.20 | - | -
2 hydroxy 3 oxopropionate reductase  NAD | (R)-Glycerate + NAD+ <=> 2 Hydroxy 3 oxopropanoate + H+ + NADH | cytosol | 1.1.1, 1.1.1.60 | - | -
Glucarate dehydratase | D-Glucarate => 5 Dehydro 4 deoxy D glucarate + H2O | cytosol | 4.2.1.40 | - | -
Glyoxalate carboligase | 2 Glyoxylate + H+ => 2 Hydroxy 3 oxopropanoate + CO2 | cytosol | 4.1.1.47 | - | -
Gluconokinase | ATP + D Gluconate <=> 6-Phospho-D-gluconate + ADP + H+ | cytosol | 2.7.1.12 | - | -
Inositol catabolic reactions  lumped | 2-Inosose + ATP => ADP + Dihydroxyacetone phosphate + 2 H+ + Malonate semialdehyde | cytosol | - | - | -
Isomaltulose synthase | Sucrose <=> Palatinose | cytosol | 5.4.99.11 | - | -
Alpha N arabinofuranosidase | Alpha L Arabinan + 3 H2O => 3 L-Arabinose | extracellular space | - | - | -
Methyl cis aconitase | 2-Methylcitrate <=> Methylisocitrate | cytosol | - | - | -
Maltodextrin glucosidase  dextrin | Dextrin + 2 H2O => 2 D-Glucose | cytosol | - | - | -
B phosphoglucomutase | Beta D glucose 6 phosphate <=> Beta D Glucose 1 phosphate | cytosol | 5.4.2.6 | - | -
Salicin 6 phosphate glucohydrolase | H2O + Salicin 6-phosphate => 2 Hydroxymethyl phenol + D-Glucose 6-phosphate | cytosol | 3.2.1.86 | - | -
D sorbitol dehydrogenase | FAD + D-Sorbitol + 2 H+ <=> FADH2 + L Sorbose C6H12O6 | cytosol | 1.1.99.21 | - | -
Succinate dehydrogenase | FADH2 [cytosol] + 2 H+ [extracellular space] + Menaquinone 7 [cytosol] => FAD [cytosol] + 2 H+ [cytosol] + Menaquinol 7 [cytosol] | several | - | - | -
Tartrate decarboxylase | H+ + L-tartrate => CO2 + (R)-Glycerate | cytosol | 4.1.1.73 | - | -